Cardiolipin Biosynthesis CL(18:1(11Z)/16:0/18:1(11Z)/20:4(5Z,8Z,11Z,14Z)) (SMP0078620, PW079636)

Organism: Bos taurus
Category: Metabolic
Propagated by homology from PW029299

Description:
Cardiolipin (CL) is an important component of the inner mitochondrial membrane where it constitutes about 20% of the total lipid composition. It is essential for the optimal function of numerous enzymes that are involved in mitochondrial energy metabolism. (Wikipedia) Cardiolipin biosynthesis occurs mainly in the mitochondria, but there also exists an alternative synthesis route for CDP-diacylglycerol that takes place in the endoplasmic reticulum. This second route may supplement this pathway. All membrane-localized enzymes are coloured dark green in the image. First, dihydroxyacetone phosphate (or glycerone phosphate) from glycolysis is used by the cytosolic enzyme glycerol-3-phosphate dehydrogenase [NAD(+)] to synthesize sn-glycerol 3-phosphate. Second, the mitochondrial outer membrane enzyme glycerol-3-phosphate acyltransferase esterifies an acyl-group to the sn-1 position of sn-glycerol 3-phosphate to form 1-acyl-sn-glycerol 3-phosphate (lysophosphatidic acid or LPA). Third, the enzyme 1-acyl-sn-glycerol-3-phosphate acyltransferase converts LPA into phosphatidic acid (PA or 1,2-diacyl-sn-glycerol 3-phosphate) by esterifying an acyl-group to the sn-2 position of the glycerol backbone. PA is then transferred to the inner mitochondrial membrane to continue cardiolipin synthesis. Fourth, magnesium-dependent phosphatidate cytidylyltransferase catalyzes the conversion of PA into CDP-diacylglycerol. Fifth, CDP-diacylglycerol--glycerol-3-phosphate 3-phosphatidyltransferase synthesizes phosphatidylglycerophosphate (PGP). Sixth, phosphatidylglycerophosphatase and protein-tyrosine phosphatase dephosphorylates PGP to form phosphatidylglycerol (PG). Last, cardiolipin synthase catalyzes the synthesis of cardiolipin by transferring a phosphatidyl group from a second CDP-diacylglycerol to PG. It requires a divalent metal cation cofactor.

Reactions:
1. NADH + Dihydroxyacetone phosphate + Hydrogen Ion => NAD + Glycerol 3-phosphate; catalysed by Glycerol-3-phosphate dehydrogenase [NAD(+)], cytoplasmic (GPD1)
2. Glycerol 3-phosphate + cis-Vaccenoyl-CoA => Coenzyme A + LPA(18:1(11Z)/0:0); catalysed by Dihydroxyacetone phosphate acyltransferase (GNPAT)
3. Palmityl-CoA + LPA(18:1(11Z)/0:0) => Coenzyme A + PA(18:1(11Z)/16:0); catalysed by 1-acyl-sn-glycerol-3-phosphate acyltransferase delta (AGPAT4)
4. Transport: PA(18:1(11Z)/16:0) [Mitochondrial Outer Membrane] => PA(18:1(11Z)/16:0) [Mitochondrial Inner Membrane]
5. Cytidine triphosphate + PA(18:1(11Z)/16:0) => CDP-DG(18:1(11Z)/16:0) + Pyrophosphate; catalysed by Phosphatidate cytidylyltransferase 2 (CDS2); EC 2.7.7.41
6. CDP-DG(18:1(11Z)/16:0) + Glycerol 3-phosphate => Cytidine monophosphate + PGP(18:1(11Z)/16:0); catalysed by CDP-diacylglycerol--glycerol-3-phosphate 3-phosphatidyltransferase, mitochondrial (PGS1); EC 2.7.8.5
7. Water + PGP(18:1(11Z)/16:0) => PG(18:1(11Z)/16:0) + Phosphate; catalysed by Protein tyrosine phosphatase, mitochondrial 1 (PTPMT1)
8. PG(18:1(11Z)/16:0) + CDP-DG(18:1(11Z)/20:4(5Z,8Z,11Z,14Z)) => Cytidine monophosphate + CL(18:1(11Z)/16:0/18:1(11Z)/20:4(5Z,8Z,11Z,14Z)); catalysed by CRLS1 protein (CRLS1)

Linked pathways:
Glycolysis via Dihydroxyacetone phosphate

Proteins:
Glycerol-3-phosphate dehydrogenase [NAD(+)], cytoplasmic (GPD1, Q5EA88); Phosphatidate cytidylyltransferase 2 (CDS2, A0JNC1); Dihydroxyacetone phosphate acyltransferase (GNPAT, A4IF87); CDP-diacylglycerol--glycerol-3-phosphate 3-phosphatidyltransferase, mitochondrial (PGS1, Q2KJ28); CRLS1 protein (CRLS1, A5PJS7); Protein tyrosine phosphatase, mitochondrial 1 (PTPMT1, Q2NKZ7); 1-acyl-sn-glycerol-3-phosphate acyltransferase delta (AGPAT4, Q5E9R2)

Metabolites:
CDP-DG(18:1(11Z)/16:0); CDP-DG(18:1(11Z)/20:4(5Z,8Z,11Z,14Z)); CL(18:1(11Z)/16:0/18:1(11Z)/20:4(5Z,8Z,11Z,14Z)); Coenzyme A; Cytidine monophosphate; Cytidine triphosphate; Dihydroxyacetone phosphate; Glycerol 3-phosphate; Hydrogen Ion; LPA(18:1(11Z)/0:0); NAD; NADH; PA(18:1(11Z)/16:0); PG(18:1(11Z)/16:0); PGP(18:1(11Z)/16:0); Palmityl-CoA; Phosphate; Pyrophosphate; Water; cis-Vaccenoyl-CoA

References:
PMID 22409430